One subsystem of AGORA2 Streptococcus agalactiae GB00555, a genome-scale metabolic model of Streptococcus agalactiae GB00555, version 2.01: 19 reactions and 12 genes.

reaction | equation | compartment | EC | gene rule | PMID
beta-fructofuranosidase | H2O + Sucrose 6-phosphate -> D-Fructose + D-Glucose 6-phosphate | cytosol | 3.2.1.26 | - | -
glycogen synthase (ADPGlc) | ADP alpha-D-glucoside(2-) -> ADP + Glycogen + H+ | cytosol | 2.4.1.21 | SAG0328_RS119220 | -
glycogen phosphorylase | Glycogen + phosphate -> D-Glucose 1-phosphate | cytosol | - | glgP [WP_000197731.1] or SAG0328_RS116660 | -
3 phospho D glyceroyl phosphate alpha D glucose 1 phosphate 6 phosphotransferase | 3-Phospho-D-glyceroyl phosphate + D-Glucose 1-phosphate -> 3-Phospho-D-glycerate + Alpha-D-Glucose 1,6-bisphosphate | cytosol | - | SAG0328_RS118940 | -
D Glucose 1 phosphate D glucose 1 phosphate 6 phosphotransferase irreversible | 2 D-Glucose 1-phosphate + H+ -> Alpha-D-Glucose 1,6-bisphosphate + D-glucose | cytosol | - | WP_001062640.1 | -
Sucrose:sucrose 1F-beta-D-fructosyltransferase | 2 Sucrose <-> 1F-beta-D-Fructosylsucrose + D-glucose | cytosol | - | QOR44_RS01680 [WP_000276183.1] or SAG0328_RS112615 | -
Maltodextrin phosphorylase (maltopentaose) | maltopentaose + phosphate <-> D-Glucose 1-phosphate + Maltotetraose | cytosol | 2.4.1.1 | glgP [WP_000197731.1] or SAG0328_RS116660 | -
Maltodextrin phosphorylase (maltohexaose) | Maltohexaose + phosphate <-> D-Glucose 1-phosphate + maltopentaose | cytosol | 2.4.1.1 | SAG0328_RS116660 or glgP [WP_000197731.1] | -
Maltodextrin phosphorylase (maltoheptaose) | maltoheptaose + phosphate <-> D-Glucose 1-phosphate + Maltohexaose | cytosol | 2.4.1.1 | SAG0328_RS116660 or glgP [WP_000197731.1] | -
Amylomaltase (maltohexaose) | Maltose + Maltohexaose -> D-glucose + maltoheptaose | cytosol | 2.4.1.25 | SAG0328_RS116655 | -
Amylomaltase (maltopentaose) | Maltose + maltopentaose -> D-glucose + Maltohexaose | cytosol | 2.4.1.25 | SAG0328_RS116655 | -
Amylomaltase (maltotetraose) | Maltose + Maltotetraose -> D-glucose + maltopentaose | cytosol | 2.4.1.25 | SAG0328_RS116655 | -
maltose-6-phosphate hydrolase | H2O + Maltose 6-phosphate -> D-Glucose 6-phosphate + D-glucose | cytosol | 3.2.1.122 | - | -
Maltodextrin Glucosidase (Maltotriose) | H2O + maltotriose -> D-glucose + Maltose | cytosol | 3.2.1.20 | - | -
Amylomaltase (maltotriose) | Maltose + maltotriose -> D-glucose + Maltotetraose | cytosol | 2.4.1.25 | SAG0328_RS116655 | -
maltose O-acetyltransferase | Acetyl-CoA + Maltose <-> Acetyl-maltose + CoA | cytosol | 2.3.1.79 | SAG0328_RS118460 | -
pullulane hydrolysis by alpha-1,6 pullulanase and alpha-amylase | 399 H2O + pullulan (n=1200 repeat units, alpha-1,4 and alph-1,6 bounds) -> 400 maltotriose | extracellular space | 3.2.1.41 | - | -
trehalose-6-phosphate hydrolase | H2O + alpha,alpha-Trehalose 6-phosphate -> D-Glucose 6-phosphate + D-glucose | cytosol | 3.2.1.93 | SAG0328_RS113610 | -
Alpha, Alpha-Trehalase | H2O + Trehalose -> 2 D-glucose | cytosol | 3.2.1.28 | SAG0328_RS119970 or WP_000966715.1 | -

Subsystem: Starch and sucrose metabolism